One carbon pool by folate - Pasteurella multocida 36950
KEGG pathway pmp00670
Organism: Pasteurella multocida 36950 (Prokaryotes > Bacteria > other Gammaproteobacteria > Pasteurella)
The steps and any description are KEGG's general ones. This genome's genes are matched to them by orthology.
Class: Metabolism > Metabolism of cofactors and vitamins

C1-unit interconversion, prokaryotes (module M00140, partly present):
1. Tetrahydrofolate <=> 5,10-Methylenetetrahydrofolate. 5,10-Methylenetetrahydrofolate + Glycine + H2O <=> Tetrahydrofolate + L-Serine (R00945, EC 2.1.2.1). Catalysed by glycine hydroxymethyltransferase: glyA (Pmu_10840).
2. 5,10-Methylenetetrahydrofolate <=> 5,10-Methenyltetrahydrofolate. 5,10-Methylenetetrahydrofolate + NADP+ <=> 5,10-Methenyltetrahydrofolate + NADPH (R01220, EC 1.5.1.5). Catalysed by methylenetetrahydrofolate dehydrogenase (NADP+) / methenyltetrahydrofolate cyclohydrolase: folD (Pmu_13970).
3. 5,10-Methenyltetrahydrofolate <=> 10-Formyltetrahydrofolate. 5,10-Methenyltetrahydrofolate + H2O <=> 10-Formyltetrahydrofolate + H+ (R01655, EC 3.5.4.9). Catalysed by methylenetetrahydrofolate dehydrogenase (NADP+) / methenyltetrahydrofolate cyclohydrolase: folD.
4. 10-Formyltetrahydrofolate <=> Tetrahydrofolate. Reaction R00943. No gene is listed for this step.

Further reactions:
* L-Methionine => S-Adenosyl-L-methionine. Orthophosphate + Diphosphate + S-Adenosyl-L-methionine <=> ATP + L-Methionine + H2O (R00177, EC 2.5.1.6). Catalysed by S-adenosylmethionine synthetase: metK (Pmu_01330).
* 5,10-Methylenetetrahydrofolate <=> Dihydrofolate. dUMP + 5,10-Methylenetetrahydrofolate <=> Dihydrofolate + dTMP (R02101, EC 2.1.1.45). Catalysed by thymidylate synthase: thyA (Pmu_12400).
* Dihydrofolate <=> Tetrahydrofolate. Tetrahydrofolate + NAD+ <=> Dihydrofolate + NADH + H+ (R00936, EC 1.5.1.3). Catalysed by dihydrofolate reductase: folA (Pmu_14410).
* Dihydrofolate <=> Tetrahydrofolate. Tetrahydrofolate + NADP+ <=> Dihydrofolate + NADPH + H+ (R00939, EC 1.5.1.3). Catalysed by dihydrofolate reductase: folA.
* 5,10-Methylenetetrahydrofolate => 5-Methyltetrahydrofolate. 5-Methyltetrahydrofolate + NAD+ <=> 5,10-Methylenetetrahydrofolate + NADH + H+ (R07168, EC 1.5.1.54). Catalysed by methylenetetrahydrofolate reductase (NADH): metF (Pmu_10710).
* Folinic acid => 5,10-Methenyltetrahydrofolate. ATP + Folinic acid + H+ <=> ADP + Orthophosphate + 5,10-Methenyltetrahydrofolate (R02301, EC 6.3.3.2). Catalysed by 5-formyltetrahydrofolate cyclo-ligase: Pmu_20560.
* 5,10-Methenyltetrahydrofolate => Tetrahydrofolate. 5'-Phosphoribosylglycinamide + 5,10-Methenyltetrahydrofolate + H2O <=> 5'-Phosphoribosyl-N-formylglycinamide + Tetrahydrofolate (R04326, EC 2.1.2.2). Catalysed by phosphoribosylglycinamide formyltransferase 1: purN (Pmu_13030).
* 10-Formyltetrahydrofolate => Tetrahydrofolate. 10-Formyltetrahydrofolate + H2O <=> Formate + Tetrahydrofolate (R00944, EC 3.5.1.10). Catalysed by formyltetrahydrofolate deformylase: purU (Pmu_09600).
* 10-Formyltetrahydrofolate <=> Tetrahydrofolate. 10-Formyltetrahydrofolate + 5'-Phosphoribosylglycinamide <=> Tetrahydrofolate + 5'-Phosphoribosyl-N-formylglycinamide (R04325, EC 2.1.2.2). Catalysed by phosphoribosylglycinamide formyltransferase 1: purN.
* 10-Formyltetrahydrofolate <=> Tetrahydrofolate. 10-Formyltetrahydrofolate + 1-(5'-Phosphoribosyl)-5-amino-4-imidazolecarboxamide <=> Tetrahydrofolate + 1-(5'-Phosphoribosyl)-5-formamido-4-imidazolecarboxamide (R04560, EC 2.1.2.3). Catalysed by phosphoribosylaminoimidazolecarboxamide formyltransferase / IMP cyclohydrolase: purH (Pmu_10870).
* Folate => Tetrahydrofolate. Tetrahydrofolate + 2 NAD+ <=> Folate + 2 NADH + 2 H+ (R00937, EC 1.5.1.3). Catalysed by dihydrofolate reductase: folA.
* Folate => Tetrahydrofolate. Tetrahydrofolate + 2 NADP+ <=> Folate + 2 NADPH + 2 H+ (R00940, EC 1.5.1.3). Catalysed by dihydrofolate reductase: folA.
* Folate <=> Dihydrofolate. Dihydrofolate + NAD+ <=> Folate + NADH + H+ (R02235, EC 1.5.1.3). Catalysed by dihydrofolate reductase: folA.
* Folate <=> Dihydrofolate. Dihydrofolate + NADP+ <=> Folate + NADPH + H+ (R02236, EC 1.5.1.3). Catalysed by dihydrofolate reductase: folA.

Other genes on the map:
* lpd (Pmu_09810): dihydrolipoyl dehydrogenase [K00382; EC 1.8.1.4]

Modules complete in this genome:
* Tetrahydrofolate biosynthesis, GTP => THF (M00126)
